miBC2022_Adlercreutzia_murintestinalis_DSM112345-draft (thh32/MiMiC2): Rubisco shunt
Organism: an organism or community that the file does not name
12 reactions and 4 genes.

1. 2-phospho-D-glycerate hydro-lyase (phosphoenolpyruvate-forming) (rxn00459_c0), EC 4.2.1.11
   2-Phospho-D-glycerate <=> H2O + Phosphoenolpyruvate  (cytosol)
   Genes: NODE_2_length_128759_cov_15.094683_75521_76810

2. ATP:pyruvate 2-O-phosphotransferase (rxn00148_c0), EC 2.7.1.40
   H+ + ADP + Phosphoenolpyruvate => Pyruvate + ATP  (cytosol)
   Genes: NODE_12_length_66642_cov_15.469842_35276_33909

3. GTP:pyruvate 2-O-phosphotransferase (rxn00304_c0), EC 2.7.1.40
   H+ + Phosphoenolpyruvate + GDP => Pyruvate + GTP  (cytosol)
   Genes: NODE_12_length_66642_cov_15.469842_35276_33909

4. CTP:pyruvate 2-O-phosphotransferase (rxn00411_c0), EC 2.7.1.40
   H+ + Phosphoenolpyruvate + CDP => Pyruvate + CTP  (cytosol)
   Genes: NODE_12_length_66642_cov_15.469842_35276_33909

5. UTP:pyruvate 2-O-phosphotransferase (rxn00460_c0), EC 2.7.1.40
   H+ + UDP + Phosphoenolpyruvate => Pyruvate + UTP  (cytosol)
   Genes: NODE_12_length_66642_cov_15.469842_35276_33909

6. ITP:pyruvate 2-O-phosphotransferase (rxn00517_c0), EC 2.7.1.40
   H+ + Phosphoenolpyruvate + IDP => Pyruvate + ITP  (cytosol)
   Genes: NODE_12_length_66642_cov_15.469842_35276_33909

7. dATP:pyruvate 2-O-phosphotransferase (rxn00840_c0), EC 2.7.1.40
   H+ + Phosphoenolpyruvate + dADP => Pyruvate + dATP  (cytosol)
   Genes: NODE_12_length_66642_cov_15.469842_35276_33909

8. dGTP:pyruvate 2-O-phosphotransferase (rxn01354_c0), EC 2.7.1.40
   H+ + Phosphoenolpyruvate + dGDP => Pyruvate + dGTP  (cytosol)
   Genes: NODE_12_length_66642_cov_15.469842_35276_33909

9. NTP:pyruvate O2-phosphotransferase (rxn01667_c0), EC 2.7.1.40
   H+ + Phosphoenolpyruvate + NDP => Pyruvate + NTP  (cytosol)
   Genes: NODE_12_length_66642_cov_15.469842_35276_33909

10. 2-Phospho-D-glycerate 2,3-phosphomutase (rxn01106_c0), EC 5.4.2.12
   2-Phospho-D-glycerate <=> 3-Phosphoglycerate  (cytosol)
   Genes: NODE_15_length_57909_cov_14.628095_55764_57290

11. sedoheptulose-7-phosphate:D-glyceraldehyde-3-phosphate glyceronetransferase (rxn01333_c0), EC 2.2.1.2
   Glyceraldehyde3-phosphate + Sedoheptulose7-phosphate <=> D-fructose-6-phosphate + D-Erythrose4-phosphate  (cytosol)
   Genes: NODE_5_length_114693_cov_14.935855_81412_82083

12. 3-Phospho-D-erythronate hydro-lyase (rxn02936_c0), EC 4.2.1.11
   3-Phospho-D-erythronate <=> H2O + Phosphoenol-4-deoxy-3-tetrulosonate  (cytosol)
   Genes: NODE_2_length_128759_cov_15.094683_75521_76810